Glycolysis/gluconeogenesis in Staphylococcus aureus M0075
Subsystem of AGORA2 Staphylococcus aureus M0075, a genome-scale metabolic model of Staphylococcus aureus M0075, version 2.01. It holds 33 reactions and 33 genes.

reaction | equation | compartment | EC | gene rule | PMID
6PHBG: 6-phospho-beta-glucosidase | H2O + Salicin 6-phosphate → 2-(Hydroxymethyl)phenol + D-Glucose 6-phosphate | cytosol | 3.2.1.86 | I889_RS14560 | -
G6PI: alpha-D-Glucose 6-phosphate ketol-isomerase | D-Glucose 6-phosphate ⇌ beta-D-glucose 6-phosphate | cytosol | 5.3.1.9 | I889_RS04300 | -
G6PI3: beta-D-Glucose 6-phosphate ketol-isomerase | beta-D-glucose 6-phosphate ⇌ D-Fructose 6-phosphate | cytosol | 5.3.1.9 | I889_RS04300 | -
PFK: Phosphofructokinase | ATP + D-Fructose 6-phosphate → ADP + D-Fructose 1,6-bisphosphate + H+ | cytosol | 2.7.1.11 | 1303780.3.790_22.peg | -
FBA: Fructose-Bisphosphate Aldolase | D-Fructose 1,6-bisphosphate ⇌ Dihydroxyacetone phosphate + Glyceraldehyde 3-phosphate | cytosol | 4.1.2.13 | 1303780.3.1256_5.peg or 1303780.3.1733_4.peg | -
TPI: Triose-Phosphate Isomerase | Dihydroxyacetone phosphate ⇌ Glyceraldehyde 3-phosphate | cytosol | 5.3.1.1 | 1303780.3.2577_45.peg | -
GAPD: Glyceraldehyde-3-Phosphate Dehydrogenase | Glyceraldehyde 3-phosphate + NAD+ + phosphate ⇌ 3-Phospho-D-glyceroyl phosphate + H+ + NADH | cytosol | 1.2.1.12, 1.2.1.59 | - | -
ACYP: Acylphosphatase | 3-Phospho-D-glyceroyl phosphate + H2O → 3-Phospho-D-glycerate + H+ + phosphate | cytosol | 3.6.1.7 | I889_RS06500 | -
PGK: Phosphoglycerate Kinase | 3-Phospho-D-glycerate + ATP ⇌ 3-Phospho-D-glyceroyl phosphate + ADP | cytosol | 2.7.2.3 | 1303780.3.2576_30.peg | -
GAPD_NADP: D-Glyceraldehyde-3-phosphate:NADP+ oxidoreductase(phosphorylating) | Glyceraldehyde 3-phosphate + NADP+ + phosphate ⇌ 3-Phospho-D-glyceroyl phosphate + H+ + NADPH | cytosol | 1.2.1.13, 1.2.1.59 | 1303780.3.1071_12.peg or 1303780.3.779_15.peg | -
PGM: Phosphoglycerate Mutase | D-Glycerate 2-phosphate ⇌ 3-Phospho-D-glycerate | cytosol | 5.4.2.1, 5.4.2.11, 5.4.2.12 | 1303780.3.1547_33.peg or 1303780.3.2578_34.peg | -
FBP: Fructose-Bisphosphatase | D-Fructose 1,6-bisphosphate + H2O → D-Fructose 6-phosphate + phosphate | cytosol | 3.1.3.11 | 1303780.3.1640_9.peg | -
PGI: Glucose-6-Phosphate Isomerase | D-Glucose 6-phosphate ⇌ D-Fructose 6-phosphate | cytosol | 5.3.1.9 | 1303780.3.50_27.peg | -
PGMT: Phosphoglucomutase | D-Glucose 1-phosphate ⇌ D-Glucose 6-phosphate | cytosol | 5.4.2.2, 5.4.2.5, 5.4.2.8 | - | -
6PHBG2: Salicin 6 phosphate glucohydrolase | H2O + Salicin 6-phosphate → 2-(Hydroxymethyl)phenol + beta-D-glucose 6-phosphate | cytosol | 3.2.1.86 | I889_RS14560 | -
AB6PGH: Arbutin 6-phosphate glucohydrolase | Arbutin 6-phosphate + H2O → D-Glucose 6-phosphate + Hydroquinone | cytosol | 3.2.1.86 | I889_RS14560 | -
AB6PGH2: Arbutin 6-phosphate glucohydrolase | Arbutin 6-phosphate + H2O → beta-D-glucose 6-phosphate + Hydroquinone | cytosol | 3.2.1.86 | I889_RS14560 | -
ALCD2x: alcohol dehydrogenase (ethanol) | Ethanol + NAD+ ⇌ Acetaldehyde + H+ + NADH | cytosol | 1.1.1.1, 1.1.1.71 | I889_RS13980 or I889_RS16185 | -
ALDD2x: Aldehyde Dehydrogenase (Acetaldehyde, NAD) | Acetaldehyde + H2O + NAD+ → Acetate + 2 H+ + NADH | cytosol | 1.2.1.3, 1.2.1.5 | I889_RS10375 or I889_RS09485 | -
ACS: Acetyl Coenzyme A Synthetase | Acetate + ATP + CoA → Acetyl-CoA + AMP + Diphosphate | cytosol | 6.2.1.1 | I889_RS08080 | -
PDHbr: pyruvate dehydrogenase (dihydrolipoamide) reversible | S-Acetyldihydrolipoamide + CoA ⇌ Acetyl-CoA + dihydrolipoamide | cytosol | 2.3.1.12 | I889_RS04950 | -
PDHc: pyruvate dehydrogenase (dihydrolipoamide dehydrogenase) | dihydrolipoamide + NAD+ → H+ + lipoamide + NADH | cytosol | 1.8.1.4 | I889_RS07045 or I889_RS04955 or I889_RS16130 | -
THMPPC: Thiamin diphosphate carboxylase | Acetaldehyde + Thiamine diphosphate ⇌ Hydroxy ethyl Thiamin diphosphate | cytosol | - | I889_RS14175 | -
ALDD8x: aldehyde dehydrogenase D glyceraldehyde NAD | D-Glyceraldehyde + H2O + NAD+ → D-glycerate + 2 H+ + NADH | cytosol | - | I889_RS09485 or I889_RS10375 | -
BGLA1: 6-phospho-beta-glucosidase | 6-Phospho-beta-D-glucosyl-(1,4)-D-glucose + H2O → D-Glucose 6-phosphate + D-glucose | cytosol | 3.2.1.86 | I889_RS14560 | -
GALM1r: aldose 1-epimerase (glucose), reversible | beta D-glucose ⇌ D-glucose | cytosol | 5.1.3.3 | I889_RS11435 | -
HEX1: Hexokinase (D-Glucose:ATP) | ATP + D-glucose → ADP + D-Glucose 6-phosphate + H+ | cytosol | 2.7.1.1, 2.7.1.2 | I889_RS07185 | -
ENO: Enolase | D-Glycerate 2-phosphate ⇌ H2O + Phosphoenolpyruvate | cytosol | 4.2.1.11 | 1303780.3.2579_3.peg | -
PYK: Pyruvate Kinase | ADP + H+ + Phosphoenolpyruvate → ATP + Pyruvate | cytosol | 2.7.1.40 | 1303780.3.789_36.peg | -
LDH_L: L-Lactate Dehydrogenase | L-lactate + NAD+ ⇌ H+ + NADH + Pyruvate | cytosol | 1.1.1.27 | I889_RS14435 or I889_RS12735 | -
FRUK: fructose-1-phosphate kinase | ATP + D-Fructose 1-phosphate → ADP + D-Fructose 1,6-bisphosphate + H+ | cytosol | 2.7.1.56 | I889_RS16650 and I889_RS10745 | -
HEXb: ATPD-glucose 6-phosphotransferase | ATP + beta D-glucose → ADP + beta-D-glucose 6-phosphate + H+ | cytosol | 2.7.1.1 | I889_RS07185 | -
PFK_2: Phosphofructokinase | ATP + D-Tagatose 6-phosphate → ADP + H+ + D-Tagatose 1,6-biphosphate | cytosol | 2.7.1.11 | (I889_RS16650 and I889_RS10745) or I889_RS07910 | -